Phenylalanine metabolism in an organism or community that the file does not name
Subsystem of 1496.2547.PATRIC.KEGGprot.bhi (csbl/cdifficile_diet_interactions), a genome-scale metabolic model of an organism or community that the file does not name. It holds 15 reactions and 36 genes.
The model file names no subsystems; reactions are grouped by the subsystem or pathway that their identifiers have in BiGG, VMH, KEGG or MetaCyc, so a group may be only a fragment of its pathway.
The model names genes by KEGG entries, such as cdc:CD196_2753. These are probably homologs, not this organism's own genes.

1. Acetaldehyde Dehydrogenase (Acetylating) (rxn32711_c), EC 1.2.1.10
   NAD + CoA + Acetaldehyde ⇌ NADH + Acetyl-CoA + H+  (cytosol)
   Genes: cdc:CD196_2753 or cdc:CD196_0353 or cdc:CD196_1792

2. 3-oxo-5,6-dehydrosuberyl-CoA thiolase (rxn38535_c), EC 2.3.1.16
   (5Z)-7-carboxy-3-oxohept-5-enoyl-CoA + CoA ⇌ 5-Carboxy-2-pentenoyl-CoA + Acetyl-CoA  (cytosol)
   Genes: nfa:NFA_41970

3. Succinyl-CoA:acetyl-CoA C-acyltransferase (rxn00598_c), EC 2.3.1.-, 2.3.1.16, 2.3.1.174
   Acetyl-CoA + Succinyl-CoA ⇌ 3-Oxoadipyl-CoA + CoA  (cytosol)

4. 3-Hydroxyadipyl-Coa Dehydrogenase (rxn37809_c), EC 1.1.1.157, 1.1.1.35
   (3S)-3-Hydroxyadipyl-CoA + NAD ⇌ 3-Oxoadipyl-CoA + NADH + H+  (cytosol)
   Genes: cdf:CD630_10580

5. 2-(1,2-Epoxy-1,2-Dihydrophenyl)Acetyl-Coa Isomerase (rxn16678_c), EC 5.3.3.18
   2-Oxepin-2(3H)-ylideneacetyl-CoA → 2-(1,2-Epoxy-1,2-dihydrophenyl)acetyl-CoA  (cytosol)
   Genes: nfa:NFA_41970

6. Phenylalanine Transaminase (rxn38254_c), EC 2.6.1.1, 2.6.1.5, 2.6.1.57
   L-Glutamate + Phenylpyruvate ⇌ 2-Oxoglutarate + L-Phenylalanine  (cytosol)
   Genes: tep:TepRe1_2041 or cdf:CD630_15490 or cdf:CD630_01070 or cdc:CD196_2223 or pdc:CDIF630_03092 or cdf:CD630_13390 or mdv:C5Q96_00430 or cdc:CD196_2064

7. L-Phenylalanine:oxygen 2-oxidoreductase (decarboxylating) (rxn00489_c), EC 1.11.1.21, 1.11.1.7, 1.13.12.9
   O2 + L-Phenylalanine → 2-Phenylacetamide + H2O + CO2  (cytosol)

8. 2-phenylacetamide amidohydrolase (rxn32389_c), EC 3.5.1.4
   2-Phenylacetamide + H2O + H+ ⇌ PACT + NH3  (cytosol)
   Genes: lagg:B0E33_10030 or vei:Veis_0353 or fbt:D770_25305

9. Phenylacetate-Coa Ligase (rxn30045_c), EC 6.2.1.30
   ATP + CoA + PACT → Phenylacetyl-CoA + PPi + AMP + 2 H+  (cytosol)
   Genes: dba:Dbac_1405 or dwd:DSCW_47150 or dalk:DSCA_28400

10. N-Benzoylglycine amidohydrolase (rxn01037_c), EC 3.5.1.32
   Hippurate + H2O ⇌ Glycine + Benzoate  (cytosol)
   Genes: neo:CYG48_17335 or ear:CCG31310 or roy:G3A56_12125 or rjg:CCGE525_33350 or ngg:RG540_CH38170 or ngl:RG1141_CH37520 or sht:KO02_09355 or bage:BADSM9389_38660 or bapi:BBC0122_000750 or cjj:CJJ81176_1004 or cpau:EHF44_05290

11. Phenylpropanoate:NAD+ delta2-oxidoreductase (rxn01610_c), EC 1.3.1.31
   (E)-Cinnamate + NADH + H+ ⇌ Phenylpropanoate + NAD  (cytosol)
   Genes: nth:Nther_1022 or tep:TepRe1_1798 or twi:Thewi_0323

12. 3-phenylpropanoate,NADH:oxygen oxidoreductase (2,3-hydroxylating) (rxn04597_c), EC 1.14.12.19
   NADH + O2 + H+ + Phenylpropanoate → cis-3-(3-carboxyethyl)-3,5-cyclohexadiene-1,2-diol + NAD  (cytosol)
   Genes: mten:GWK48_09685

13. Caffeoyl-CoA O-methyltransferase (rxn33688_c), EC 2.1.1.104
   Caffeoyl-CoA + S-Adenosyl-L-methionine ⇌ Feruloyl-CoA + S-Adenosyl-homocysteine + H+  (cytosol)
   Genes: bce:BC4378

14. Phenylpyruvate Dioxygenase (rxn38314_c), EC 1.13.11.27
   O2 + Phenylpyruvate → 2-Hydroxyphenylacetate + CO2  (cytosol)
   Genes: eta:ETA_15010

15. trans-Cinnamate,NADH:oxygen oxidoreductase (2,3-hydroxylating) (rxn04598_c), EC 1.14.12.19
   NADH + O2 + H+ + (E)-Cinnamate → cis-3-(3-Carboxyethenyl)-3,5-cyclohexadiene-1,2-diol + NAD  (cytosol)
   Genes: mten:GWK48_09685